Pathway: Metabolic pathways - Streptomyces explomaris (part 1 of 5)
KEGG pathway sexp01100
Organism: Streptomyces explomaris (Prokaryotes > Bacteria > Actinomycetota > Streptomyces)
Projected from a reference pathway through KEGG orthologs, so not all of it need apply to this organism.
Only part of this genome's gene assignments is listed here.
Class: Pathway map

beta-Oxidation (module M00087, complete in this genome):
1. Palmitoyl-CoA <=> trans-Hexadec-2-enoyl-CoA. Palmitoyl-CoA + FAD <=> trans-Hexadec-2-enoyl-CoA + FADH2 (R01279, EC 1.3.8.7). Catalysed by acyl-CoA dehydrogenase: SLV14_000889.
2. trans-Hexadec-2-enoyl-CoA <=> (S)-3-Hydroxyhexadecanoyl-CoA. (S)-3-Hydroxyhexadecanoyl-CoA <=> trans-Hexadec-2-enoyl-CoA + H2O (R04738, EC 4.2.1.17). Catalysed by 3-hydroxyacyl-CoA dehydrogenase / enoyl-CoA hydratase / 3-hydroxybutyryl-CoA epimerase: SLV14_001287.
3. (S)-3-Hydroxyhexadecanoyl-CoA <=> 3-Oxopalmitoyl-CoA. (S)-3-Hydroxyhexadecanoyl-CoA + NAD+ <=> 3-Oxopalmitoyl-CoA + NADH + H+ (R04737, EC 1.1.1.35). Catalysed by 3-hydroxyacyl-CoA dehydrogenase / enoyl-CoA hydratase / 3-hydroxybutyryl-CoA epimerase: SLV14_001287.
4. 3-Oxopalmitoyl-CoA <=> Tetradecanoyl-CoA + Acetyl-CoA. Tetradecanoyl-CoA + Acetyl-CoA <=> CoA + 3-Oxopalmitoyl-CoA (R03991, EC 2.3.1.16). Catalysed by acetyl-CoA acyltransferase: SLV14_005612.
5. Tetradecanoyl-CoA <=> trans-Tetradec-2-enoyl-CoA. Tetradecanoyl-CoA + FAD <=> trans-Tetradec-2-enoyl-CoA + FADH2 (R03990, EC 1.3.8.7). Catalysed by acyl-CoA dehydrogenase: SLV14_000889.
6. trans-Tetradec-2-enoyl-CoA <=> (S)-3-Hydroxytetradecanoyl-CoA. (S)-3-Hydroxytetradecanoyl-CoA <=> trans-Tetradec-2-enoyl-CoA + H2O (R04740, EC 4.2.1.17). Catalysed by 3-hydroxyacyl-CoA dehydrogenase / enoyl-CoA hydratase / 3-hydroxybutyryl-CoA epimerase: SLV14_001287.
7. (S)-3-Hydroxytetradecanoyl-CoA <=> 3-Oxotetradecanoyl-CoA. (S)-3-Hydroxytetradecanoyl-CoA + NAD+ <=> 3-Oxotetradecanoyl-CoA + NADH (R04739, EC 1.1.1.35). Catalysed by 3-hydroxyacyl-CoA dehydrogenase / enoyl-CoA hydratase / 3-hydroxybutyryl-CoA epimerase: SLV14_001287.
8. 3-Oxotetradecanoyl-CoA <=> Lauroyl-CoA + Acetyl-CoA. Lauroyl-CoA + Acetyl-CoA <=> CoA + 3-Oxotetradecanoyl-CoA (R03858, EC 2.3.1.16). Catalysed by acetyl-CoA acyltransferase: SLV14_005612.
9. Lauroyl-CoA <=> 2-trans-Dodecenoyl-CoA. Lauroyl-CoA + FAD <=> 2-trans-Dodecenoyl-CoA + FADH2 (R03857, EC 1.3.8.7). Catalysed by acyl-CoA dehydrogenase: SLV14_000889.
10. 2-trans-Dodecenoyl-CoA <=> (S)-3-Hydroxydodecanoyl-CoA. (S)-3-Hydroxydodecanoyl-CoA <=> 2-trans-Dodecenoyl-CoA + H2O (R04170, EC 4.2.1.17). Catalysed by 3-hydroxyacyl-CoA dehydrogenase / enoyl-CoA hydratase / 3-hydroxybutyryl-CoA epimerase: SLV14_001287.
11. (S)-3-Hydroxydodecanoyl-CoA <=> 3-Oxododecanoyl-CoA. (S)-3-Hydroxydodecanoyl-CoA + NAD+ <=> 3-Oxododecanoyl-CoA + NADH + H+ (R04741, EC 1.1.1.35). Catalysed by 3-hydroxyacyl-CoA dehydrogenase / enoyl-CoA hydratase / 3-hydroxybutyryl-CoA epimerase: SLV14_001287.
12. 3-Oxododecanoyl-CoA <=> Decanoyl-CoA + Acetyl-CoA. Decanoyl-CoA + Acetyl-CoA <=> CoA + 3-Oxododecanoyl-CoA (R04742, EC 2.3.1.16). Catalysed by acetyl-CoA acyltransferase: SLV14_005612.
13. Decanoyl-CoA <=> trans-Dec-2-enoyl-CoA. Decanoyl-CoA + FAD <=> trans-Dec-2-enoyl-CoA + FADH2 (R04754, EC 1.3.8.7). Catalysed by acyl-CoA dehydrogenase: SLV14_000889.
14. trans-Dec-2-enoyl-CoA <=> (S)-Hydroxydecanoyl-CoA. (S)-Hydroxydecanoyl-CoA <=> trans-Dec-2-enoyl-CoA + H2O (R04744, EC 4.2.1.17). Catalysed by 3-hydroxyacyl-CoA dehydrogenase / enoyl-CoA hydratase / 3-hydroxybutyryl-CoA epimerase: SLV14_001287.
15. (S)-Hydroxydecanoyl-CoA <=> 3-Oxodecanoyl-CoA. Reaction R04743.
16. 3-Oxodecanoyl-CoA <=> Octanoyl-CoA + Acetyl-CoA. Octanoyl-CoA + Acetyl-CoA <=> CoA + 3-Oxodecanoyl-CoA (R03778, EC 2.3.1.16). Catalysed by acetyl-CoA acyltransferase: SLV14_005612.
17. Octanoyl-CoA <=> trans-Oct-2-enoyl-CoA. Octanoyl-CoA + FAD <=> trans-Oct-2-enoyl-CoA + FADH2 (R03777, EC 1.3.8.7). Catalysed by acyl-CoA dehydrogenase: SLV14_000889.
18. trans-Oct-2-enoyl-CoA <=> (S)-3-Hydroxyoctanoyl-CoA. (S)-3-Hydroxyoctanoyl-CoA <=> trans-Oct-2-enoyl-CoA + H2O (R04746, EC 4.2.1.17). Catalysed by 3-hydroxyacyl-CoA dehydrogenase / enoyl-CoA hydratase / 3-hydroxybutyryl-CoA epimerase: SLV14_001287.
19. (S)-3-Hydroxyoctanoyl-CoA <=> 3-Oxooctanoyl-CoA. (S)-3-Hydroxyoctanoyl-CoA + NAD+ <=> 3-Oxooctanoyl-CoA + NADH + H+ (R04745, EC 1.1.1.35). Catalysed by 3-hydroxyacyl-CoA dehydrogenase / enoyl-CoA hydratase / 3-hydroxybutyryl-CoA epimerase: SLV14_001287.
20. 3-Oxooctanoyl-CoA <=> Hexanoyl-CoA + Acetyl-CoA. Hexanoyl-CoA + Acetyl-CoA <=> CoA + 3-Oxooctanoyl-CoA (R04747, EC 2.3.1.16). Catalysed by acetyl-CoA acyltransferase: SLV14_005612.
21. Hexanoyl-CoA <=> trans-Hex-2-enoyl-CoA. Hexanoyl-CoA + FAD <=> trans-Hex-2-enoyl-CoA + FADH2 (R04751, EC 1.3.8.7). Catalysed by acyl-CoA dehydrogenase: SLV14_000889.
22. trans-Hex-2-enoyl-CoA <=> (S)-Hydroxyhexanoyl-CoA. (S)-Hydroxyhexanoyl-CoA <=> trans-Hex-2-enoyl-CoA + H2O (R04749, EC 4.2.1.17). Catalysed by 3-hydroxyacyl-CoA dehydrogenase / enoyl-CoA hydratase / 3-hydroxybutyryl-CoA epimerase: SLV14_001287.
23. (S)-Hydroxyhexanoyl-CoA <=> 3-Oxohexanoyl-CoA. (S)-Hydroxyhexanoyl-CoA + NAD+ <=> 3-Oxohexanoyl-CoA + NADH + H+ (R04748, EC 1.1.1.35). Catalysed by 3-hydroxyacyl-CoA dehydrogenase / enoyl-CoA hydratase / 3-hydroxybutyryl-CoA epimerase: SLV14_001287.
24. 3-Oxohexanoyl-CoA <=> Butanoyl-CoA + Acetyl-CoA. Acetyl-CoA + Butanoyl-CoA <=> CoA + 3-Oxohexanoyl-CoA (R01177, EC 2.3.1.16). Catalysed by acetyl-CoA acyltransferase: SLV14_005612.
25. Butanoyl-CoA <=> Crotonoyl-CoA. Butanoyl-CoA + FAD <=> FADH2 + Crotonoyl-CoA (R01175, EC 1.3.8.7). Catalysed by acyl-CoA dehydrogenase: SLV14_000889.
26. Crotonoyl-CoA <=> (S)-3-Hydroxybutanoyl-CoA. (S)-3-Hydroxybutanoyl-CoA <=> Crotonoyl-CoA + H2O (R03026, EC 4.2.1.17). Catalysed by 3-hydroxyacyl-CoA dehydrogenase / enoyl-CoA hydratase / 3-hydroxybutyryl-CoA epimerase: SLV14_001287.
27. (S)-3-Hydroxybutanoyl-CoA <=> Acetoacetyl-CoA. (S)-3-Hydroxybutanoyl-CoA + NAD+ <=> Acetoacetyl-CoA + NADH + H+ (R01975, EC 1.1.1.35). Catalysed by 3-hydroxyacyl-CoA dehydrogenase / enoyl-CoA hydratase / 3-hydroxybutyryl-CoA epimerase: SLV14_001287.
28. Acetoacetyl-CoA <=> Acetyl-CoA. 2 Acetyl-CoA <=> CoA + Acetoacetyl-CoA (R00238, EC 2.3.1.16). Catalysed by acetyl-CoA acyltransferase: SLV14_005612.

Valine/isoleucine biosynthesis, pyruvate => valine / 2-oxobutanoate => isoleucine (module M00019, complete in this genome):
1. Pyruvate <=> (S)-2-Acetolactate. (S)-2-Acetolactate + CO2 <=> 2 Pyruvate (R00226, EC 2.2.1.6). Catalysed by acetolactate synthase I/III small subunit: ilvN (SLV14_002322).
2. (S)-2-Acetolactate <=> 3-Hydroxy-3-methyl-2-oxobutanoic acid (R05071, EC 1.1.1.86). Catalysed by ketol-acid reductoisomerase: ilvC (SLV14_002321).
3. 3-Hydroxy-3-methyl-2-oxobutanoic acid => (R)-2,3-Dihydroxy-3-methylbutanoate. (R)-2,3-Dihydroxy-3-methylbutanoate + NADP+ <=> 3-Hydroxy-3-methyl-2-oxobutanoic acid + NADPH + H+ (R04440, EC 1.1.1.86). Catalysed by ketol-acid reductoisomerase: ilvC.
* Alternative to steps 2-3: (S)-2-Acetolactate => (R)-2,3-Dihydroxy-3-methylbutanoate. (R)-2,3-Dihydroxy-3-methylbutanoate + NADP+ <=> (S)-2-Acetolactate + NADPH + H+ (R04439, EC 1.1.1.86). Catalysed by ketol-acid reductoisomerase: ilvC.
4. (R)-2,3-Dihydroxy-3-methylbutanoate <=> 3-Methyl-2-oxobutanoic acid. (R)-2,3-Dihydroxy-3-methylbutanoate <=> 3-Methyl-2-oxobutanoic acid + H2O (R04441, EC 4.2.1.9). Catalysed by dihydroxy-acid dehydratase: ilvD (SLV14_003378).
5. 3-Methyl-2-oxobutanoic acid <=> L-Valine. Reaction R01214.
6. New starting compound: 2-Oxobutanoate <=> (S)-2-Aceto-2-hydroxybutanoate. Pyruvate + 2-Oxobutanoate <=> (S)-2-Aceto-2-hydroxybutanoate + CO2 (R08648, EC 2.2.1.6). Catalysed by acetolactate synthase I/III small subunit: ilvN.
7. (S)-2-Aceto-2-hydroxybutanoate <=> (R)-3-Hydroxy-3-methyl-2-oxopentanoate (R05069, EC 1.1.1.86). Catalysed by ketol-acid reductoisomerase: ilvC.
8. (R)-3-Hydroxy-3-methyl-2-oxopentanoate => (R)-2,3-Dihydroxy-3-methylpentanoate. (R)-2,3-Dihydroxy-3-methylpentanoate + NADP+ <=> (R)-3-Hydroxy-3-methyl-2-oxopentanoate + NADPH + H+ (R05068, EC 1.1.1.86). Catalysed by ketol-acid reductoisomerase: ilvC.
9. (R)-2,3-Dihydroxy-3-methylpentanoate <=> (S)-3-Methyl-2-oxopentanoic acid. (R)-2,3-Dihydroxy-3-methylpentanoate <=> (S)-3-Methyl-2-oxopentanoic acid + H2O (R05070, EC 4.2.1.9). Catalysed by dihydroxy-acid dehydratase: ilvD.
10. (S)-3-Methyl-2-oxopentanoic acid <=> L-Isoleucine. Reaction R02199.

De novo purine biosynthesis, PRPP + glutamine => IMP (module M00048, complete in this genome):
1. 5-Phospho-alpha-D-ribose 1-diphosphate + L-Glutamine <=> 5-Phosphoribosylamine. 5-Phosphoribosylamine + Diphosphate + L-Glutamate <=> L-Glutamine + 5-Phospho-alpha-D-ribose 1-diphosphate + H2O (R01072, EC 2.4.2.14). Catalysed by amidophosphoribosyltransferase: purF (SLV14_004313).
2. 5-Phosphoribosylamine <=> 5'-Phosphoribosylglycinamide. ATP + 5-Phosphoribosylamine + Glycine <=> ADP + Orthophosphate + 5'-Phosphoribosylglycinamide (R04144, EC 6.3.4.13). Catalysed by phosphoribosylamine---glycine ligase: purD (SLV14_004293).
3. 5'-Phosphoribosylglycinamide <=> 5'-Phosphoribosyl-N-formylglycinamide. 10-Formyltetrahydrofolate + 5'-Phosphoribosylglycinamide <=> Tetrahydrofolate + 5'-Phosphoribosyl-N-formylglycinamide (R04325, EC 2.1.2.2). Catalysed by phosphoribosylglycinamide formyltransferase 1: purN (SLV14_003032).
4. 5'-Phosphoribosyl-N-formylglycinamide <=> 2-(Formamido)-N1-(5'-phosphoribosyl)acetamidine. ATP + 5'-Phosphoribosyl-N-formylglycinamide + L-Glutamine + H2O <=> ADP + Orthophosphate + 2-(Formamido)-N1-(5'-phosphoribosyl)acetamidine + L-Glutamate (R04463, EC 6.3.5.3). Catalysed by phosphoribosylformylglycinamidine synthase subunit PurS: purS (SLV14_004307); phosphoribosylformylglycinamidine synthase subunit PurQ / glutaminase: purQ (SLV14_004308); phosphoribosylformylglycinamidine synthase subunit PurL: purL (SLV14_004309).
5. 2-(Formamido)-N1-(5'-phosphoribosyl)acetamidine <=> Aminoimidazole ribotide. ATP + 2-(Formamido)-N1-(5'-phosphoribosyl)acetamidine <=> ADP + Orthophosphate + Aminoimidazole ribotide (R04208, EC 6.3.3.1). Catalysed by phosphoribosylformylglycinamidine cyclo-ligase: purM (SLV14_004314).
6. Aminoimidazole ribotide <=> 5-Carboxyamino-1-(5-phospho-D-ribosyl)imidazole. Reaction R07404.
7. 5-Carboxyamino-1-(5-phospho-D-ribosyl)imidazole <=> 1-(5-Phospho-D-ribosyl)-5-amino-4-imidazolecarboxylate (R07405, EC 5.4.99.18). Catalysed by 5-(carboxyamino)imidazole ribonucleotide mutase: purE (SLV14_004910).
8. 1-(5-Phospho-D-ribosyl)-5-amino-4-imidazolecarboxylate <=> 1-(5'-Phosphoribosyl)-5-amino-4-(N-succinocarboxamide)-imidazole. Reaction R04591.
9. 1-(5'-Phosphoribosyl)-5-amino-4-(N-succinocarboxamide)-imidazole <=> 1-(5'-Phosphoribosyl)-5-amino-4-imidazolecarboxamide. 1-(5'-Phosphoribosyl)-5-amino-4-(N-succinocarboxamide)-imidazole <=> Fumarate + 1-(5'-Phosphoribosyl)-5-amino-4-imidazolecarboxamide (R04559, EC 4.3.2.2). Catalysed by adenylosuccinate lyase: purB (SLV14_000719).
10. 1-(5'-Phosphoribosyl)-5-amino-4-imidazolecarboxamide <=> 1-(5'-Phosphoribosyl)-5-formamido-4-imidazolecarboxamide. 10-Formyltetrahydrofolate + 1-(5'-Phosphoribosyl)-5-amino-4-imidazolecarboxamide <=> Tetrahydrofolate + 1-(5'-Phosphoribosyl)-5-formamido-4-imidazolecarboxamide (R04560, EC 2.1.2.3). Catalysed by phosphoribosylaminoimidazolecarboxamide formyltransferase / IMP cyclohydrolase: purH (SLV14_003031).
11. 1-(5'-Phosphoribosyl)-5-formamido-4-imidazolecarboxamide <=> IMP. IMP + H2O <=> 1-(5'-Phosphoribosyl)-5-formamido-4-imidazolecarboxamide (R01127, EC 3.5.4.10). Catalysed by phosphoribosylaminoimidazolecarboxamide formyltransferase / IMP cyclohydrolase: purH.

Glycolysis (Embden-Meyerhof pathway), glucose => pyruvate (module M00001, complete in this genome):
1. alpha-D-Glucose <=> alpha-D-Glucose 6-phosphate. ATP + alpha-D-Glucose <=> ADP + alpha-D-Glucose 6-phosphate (R01786, EC 2.7.1.2). Catalysed by glucokinase: SLV14_006654. Alternatively: Polyphosphate + alpha-D-Glucose <=> Polyphosphate + alpha-D-Glucose 6-phosphate (R02189, EC 2.7.1.63). Catalysed by polyphosphate glucokinase: SLV14_002762.
2. alpha-D-Glucose 6-phosphate <=> D-Fructose 6-phosphate (R13199, EC 5.3.1.9). Catalysed by glucose-6-phosphate isomerase: pgi (SLV14_005993).
3. D-Fructose 6-phosphate <=> D-Fructose 1,6-bisphosphate. ATP + D-Fructose 6-phosphate <=> ADP + D-Fructose 1,6-bisphosphate (R00756, EC 2.7.1.11). Catalysed by ATP-dependent phosphofructokinase / diphosphate-dependent phosphofructokinase: SLV14_000677, SLV14_002418.
4. D-Fructose 1,6-bisphosphate <=> Glycerone phosphate + D-Glyceraldehyde 3-phosphate. Reaction R01068.
5. Glycerone phosphate <=> D-Glyceraldehyde 3-phosphate. D-Glyceraldehyde 3-phosphate <=> Glycerone phosphate (R01015, EC 5.3.1.1). Catalysed by triosephosphate isomerase (TIM): tpiA (SLV14_005989).
6. D-Glyceraldehyde 3-phosphate <=> 3-Phospho-D-glyceroyl phosphate. Reaction R01061 or R01063.
7. 3-Phospho-D-glyceroyl phosphate <=> 3-Phospho-D-glycerate. Reaction R01512.
8. 3-Phospho-D-glycerate <=> 2-Phospho-D-glycerate. 2-Phospho-D-glycerate <=> 3-Phospho-D-glycerate (R01518, EC 5.4.2.11). Catalysed by 2,3-bisphosphoglycerate-dependent phosphoglycerate mutase: SLV14_003271.
9. 2-Phospho-D-glycerate <=> Phosphoenolpyruvate. 2-Phospho-D-glycerate <=> Phosphoenolpyruvate + H2O (R00658, EC 4.2.1.11). Catalysed by enolase 1/2/3: eno (SLV14_000076), eno (SLV14_004855).
10. Phosphoenolpyruvate <=> Pyruvate. ATP + Pyruvate <=> ADP + Phosphoenolpyruvate (R00200, EC 2.7.1.40). Catalysed by pyruvate kinase: pyk (SLV14_002421), pyk (SLV14_005930).

Histidine biosynthesis, PRPP => histidine (module M00026, complete in this genome):
1. 5-Phospho-alpha-D-ribose 1-diphosphate <=> 1-(5-Phospho-D-ribosyl)-ATP. 1-(5-Phospho-D-ribosyl)-ATP + Diphosphate <=> ATP + 5-Phospho-alpha-D-ribose 1-diphosphate (R01071, EC 2.4.2.17). Catalysed by ATP phosphoribosyltransferase: hisG (SLV14_006567).
2. 1-(5-Phospho-D-ribosyl)-ATP <=> Phosphoribosyl-AMP. Reaction R04035.
3. Phosphoribosyl-AMP <=> 5-(5-Phospho-D-ribosylaminoformimino)-1-(5-phosphoribosyl)-imidazole-4-carboxamide. Phosphoribosyl-AMP + H2O <=> 5-(5-Phospho-D-ribosylaminoformimino)-1-(5-phosphoribosyl)-imidazole-4-carboxamide (R04037, EC 3.5.4.19). Catalysed by phosphoribosyl-AMP cyclohydrolase: hisI (SLV14_005889).
4. 5-(5-Phospho-D-ribosylaminoformimino)-1-(5-phosphoribosyl)-imidazole-4-carboxamide <=> N-(5'-Phospho-D-1'-ribulosylformimino)-5-amino-1-(5''-phospho-D-ribosyl)-4-imidazolecarboxamide. Reaction R04640.
5. N-(5'-Phospho-D-1'-ribulosylformimino)-5-amino-1-(5''-phospho-D-ribosyl)-4-imidazolecarboxamide <=> D-erythro-1-(Imidazol-4-yl)glycerol 3-phosphate. N-(5'-Phospho-D-1'-ribulosylformimino)-5-amino-1-(5''-phospho-D-ribosyl)-4-imidazolecarboxamide + L-Glutamine <=> D-erythro-1-(Imidazol-4-yl)glycerol 3-phosphate + 1-(5'-Phosphoribosyl)-5-amino-4-imidazolecarboxamide + L-Glutamate (R04558, EC 4.3.2.10). Catalysed by imidazole glycerol-phosphate synthase subunit HisF: hisF (SLV14_005880); imidazole glycerol-phosphate synthase subunit HisH: hisH (SLV14_005877).
6. D-erythro-1-(Imidazol-4-yl)glycerol 3-phosphate <=> 3-(Imidazol-4-yl)-2-oxopropyl phosphate. Reaction R03457.
7. 3-(Imidazol-4-yl)-2-oxopropyl phosphate <=> L-Histidinol phosphate. Reaction R03243.
8. L-Histidinol phosphate <=> L-Histidinol. L-Histidinol phosphate + H2O <=> L-Histidinol + Orthophosphate (R03013, EC 3.1.3.15). Catalysed by histidinol-phosphatase: hisN (SLV14_002614).
9. L-Histidinol <=> L-Histidinal. L-Histidinol + NAD+ <=> L-Histidinal + NADH + H+ (R03012, EC 1.1.1.23). Catalysed by histidinol dehydrogenase: hisD (SLV14_005873).
10. L-Histidinal <=> L-Histidine. L-Histidinal + H2O + NAD+ <=> L-Histidine + NADH + H+ (R01163, EC 1.1.1.23). Catalysed by histidinol dehydrogenase: hisD.

Lysine biosynthesis, succinyl-DAP pathway, aspartate => lysine (module M00016, complete in this genome):
1. L-Aspartate <=> 4-Phospho-L-aspartate. Reaction R00480.
2. 4-Phospho-L-aspartate <=> L-Aspartate 4-semialdehyde. Reaction R02291.
3. L-Aspartate 4-semialdehyde <=> (2S,4S)-4-Hydroxy-2,3,4,5-tetrahydrodipicolinate. Reaction R10147.
4. (2S,4S)-4-Hydroxy-2,3,4,5-tetrahydrodipicolinate <=> 2,3,4,5-Tetrahydrodipicolinate. 2,3,4,5-Tetrahydrodipicolinate + NAD+ + H2O <=> (2S,4S)-4-Hydroxy-2,3,4,5-tetrahydrodipicolinate + NADH + H+ (R04198, EC 1.17.1.8). Catalysed by 4-hydroxy-tetrahydrodipicolinate reductase: dapB (SLV14_002138). Alternatively: 2,3,4,5-Tetrahydrodipicolinate + NADP+ + H2O <=> (2S,4S)-4-Hydroxy-2,3,4,5-tetrahydrodipicolinate + NADPH + H+ (R04199, EC 1.17.1.8). Catalysed by 4-hydroxy-tetrahydrodipicolinate reductase: dapB.
5. 2,3,4,5-Tetrahydrodipicolinate <=> N-Succinyl-2-L-amino-6-oxoheptanedioate. Succinyl-CoA + 2,3,4,5-Tetrahydrodipicolinate + H2O <=> CoA + N-Succinyl-2-L-amino-6-oxoheptanedioate (R04365, EC 2.3.1.117). Catalysed by 2,3,4,5-tetrahydropyridine-2,6-dicarboxylate N-succinyltransferase: dapD (SLV14_006015).
6. N-Succinyl-2-L-amino-6-oxoheptanedioate <=> N-Succinyl-LL-2,6-diaminoheptanedioate. N-Succinyl-LL-2,6-diaminoheptanedioate + 2-Oxoglutarate <=> N-Succinyl-2-L-amino-6-oxoheptanedioate + L-Glutamate (R04475, EC 2.6.1.17). Catalysed by N-succinyldiaminopimelate aminotransferase: SLV14_004265.
7. N-Succinyl-LL-2,6-diaminoheptanedioate <=> LL-2,6-Diaminoheptanedioate. N-Succinyl-LL-2,6-diaminoheptanedioate + H2O <=> Succinate + LL-2,6-Diaminoheptanedioate (R02734, EC 3.5.1.18). Catalysed by succinyl-diaminopimelate desuccinylase: dapE (SLV14_002690).
8. LL-2,6-Diaminoheptanedioate <=> meso-2,6-Diaminoheptanedioate (R02735, EC 5.1.1.7). Catalysed by diaminopimelate epimerase: dapF (SLV14_002085).
9. meso-2,6-Diaminoheptanedioate <=> L-Lysine. Reaction R00451.

Pyrimidine ribonucleotide biosynthesis, UMP => UDP/UTP,CDP/CTP (module M00052, complete in this genome):
1. UMP <=> UDP. ATP + UMP <=> ADP + UDP (R00158, EC 2.7.4.22). Catalysed by uridylate kinase: pyrH (SLV14_002212).
2. UDP <=> UTP. ATP + UDP <=> ADP + UTP (R00156, EC 2.7.4.6). Catalysed by nucleoside-diphosphate kinase: ndk (SLV14_005301).
3. UTP <=> CTP. ATP + UTP + Ammonia <=> ADP + Orthophosphate + CTP (R00571, EC 6.3.4.2). Catalysed by CTP synthase: SLV14_006148. Alternatively: ATP + UTP + L-Glutamine + H2O <=> ADP + Orthophosphate + CTP + L-Glutamate (R00573, EC 6.3.4.2). Catalysed by CTP synthase: SLV14_006148.
4. CTP <=> CDP. ATP + CDP <=> ADP + CTP (R00570, EC 2.7.4.6). Catalysed by nucleoside-diphosphate kinase: ndk.

Pentose phosphate pathway, oxidative phase, glucose-6P => ribulose-5P (module M00006, complete in this genome):
1. beta-D-Glucose 6-phosphate <=> D-Glucono-1,5-lactone 6-phosphate. beta-D-Glucose 6-phosphate + NADP+ <=> D-Glucono-1,5-lactone 6-phosphate + NADPH + H+ (R02736, EC 1.1.1.363, 1.1.1.49). Catalysed by glucose-6-phosphate 1-dehydrogenase: zwf (SLV14_005996). Alternatively: beta-D-Glucose 6-phosphate + NAD+ <=> D-Glucono-1,5-lactone 6-phosphate + NADH + H+ (R10907, EC 1.1.1.363). Catalysed by glucose-6-phosphate 1-dehydrogenase: zwf.
2. D-Glucono-1,5-lactone 6-phosphate <=> 6-Phospho-D-gluconate. D-Glucono-1,5-lactone 6-phosphate + H2O <=> 6-Phospho-D-gluconate (R02035, EC 3.1.1.31). Catalysed by 6-phosphogluconolactonase: pgl (SLV14_005994).
3. 6-Phospho-D-gluconate <=> D-Ribulose 5-phosphate. 6-Phospho-D-gluconate + NADP+ <=> D-Ribulose 5-phosphate + CO2 + NADPH + H+ (R01528, EC 1.1.1.44). Catalysed by 6-phosphogluconate dehydrogenase: gnd (SLV14_004036). Alternatively: 6-Phospho-D-gluconate + NAD+ <=> D-Ribulose 5-phosphate + CO2 + NADH + H+ (R10221, EC 1.1.1.343). Catalysed by 6-phosphogluconate dehydrogenase: gnd.

Pyrimidine deoxyribonucleotide biosynthesis, UDP => dTTP (module M00938, complete in this genome):
1. UDP <=> dUDP. Reaction R02018.
2. dUDP <=> dUTP. ATP + dUDP <=> ADP + dUTP (R02331, EC 2.7.4.6). Catalysed by nucleoside-diphosphate kinase: ndk.
3. dUTP <=> dUMP. dUTP + H2O <=> dUMP + Diphosphate (R02100, EC 3.6.1.23). Catalysed by dUTP diphosphatase: dut (SLV14_002010).
4. dUMP <=> dTMP. 5,10-Methylenetetrahydrofolate + dUMP + NADPH + H+ <=> Tetrahydrofolate + dTMP + NADP+ (R06613, EC 2.1.1.148). Catalysed by thymidylate synthase (FAD): thyX (SLV14_002134).
5. dTMP <=> dTDP. ATP + dTMP <=> ADP + dTDP (R02094, EC 2.7.4.9). Catalysed by dTMP kinase: tmk (SLV14_003646).
6. dTDP <=> dTTP. ATP + dTDP <=> ADP + dTTP (R02093, EC 2.7.4.6). Catalysed by nucleoside-diphosphate kinase: ndk.

Methionine degradation (module M00035, complete in this genome):
1. L-Methionine <=> S-Adenosyl-L-methionine. Orthophosphate + Diphosphate + S-Adenosyl-L-methionine <=> ATP + L-Methionine + H2O (R00177, EC 2.5.1.6). Catalysed by S-adenosylmethionine synthetase: metK (SLV14_006534).
2. S-Adenosyl-L-methionine <=> S-Adenosyl-L-homocysteine. S-Adenosyl-L-methionine + DNA cytosine <=> S-Adenosyl-L-homocysteine + 5-Methylcytosine in DNA (R04858, EC 2.1.1.37). Catalysed by DNA (cytosine-5)-methyltransferase 1: SLV14_003580.
3. S-Adenosyl-L-homocysteine <=> L-Homocysteine. S-Adenosyl-L-homocysteine + H2O <=> Adenosine + L-Homocysteine (R00192, EC 3.13.2.1). Catalysed by adenosylhomocysteinase: ahcY (SLV14_004943).
4. L-Serine + L-Homocysteine <=> L-Cystathionine. L-Serine + L-Homocysteine <=> L-Cystathionine + H2O (R01290, EC 4.2.1.22). Catalysed by cystathionine beta-synthase: SLV14_004873, SLV14_006968.

Glyoxylate cycle (module M00012, complete in this genome):
1. Acetyl-CoA + Oxaloacetate <=> Citrate. Reaction R00351.
2. Citrate <=> cis-Aconitate. Citrate <=> cis-Aconitate + H2O (R01325, EC 4.2.1.3). Catalysed by aconitate hydratase A / 2-methylisocitrate dehydratase: acnA (SLV14_001900).
3. cis-Aconitate <=> Isocitrate. Isocitrate <=> cis-Aconitate + H2O (R01900, EC 4.2.1.3). Catalysed by aconitate hydratase A / 2-methylisocitrate dehydratase: acnA.
4. Isocitrate <=> Glyoxylate. Isocitrate <=> Succinate + Glyoxylate (R00479, EC 4.1.3.1). Catalysed by isocitrate/methylisocitrate lyase: aceA (SLV14_001917).
5. Acetyl-CoA + Glyoxylate <=> (S)-Malate. (S)-Malate + CoA <=> Acetyl-CoA + H2O + Glyoxylate (R00472, EC 2.3.3.9). Catalysed by malate synthase: aceB (SLV14_001632), aceB (SLV14_001918).
6. (S)-Malate <=> Oxaloacetate. Reaction R00342.

Purine degradation, xanthine => urea (module M00546, complete in this genome):
1. Xanthine <=> Urate. Reaction R02103 or R02107.
2. Urate <=> 5-Hydroxyisourate. Urate + Oxygen + H2O <=> 5-Hydroxyisourate + Hydrogen peroxide (R02106, EC 1.7.3.3). Catalysed by urate oxidase: pucL (SLV14_001643).
3. 5-Hydroxyisourate <=> 5-Hydroxy-2-oxo-4-ureido-2,5-dihydro-1H-imidazole-5-carboxylate. 5-Hydroxyisourate + H2O <=> 5-Hydroxy-2-oxo-4-ureido-2,5-dihydro-1H-imidazole-5-carboxylate (R06601, EC 3.5.2.17). Catalysed by 5-hydroxyisourate hydrolase: uraH (SLV14_001644).
4. 5-Hydroxy-2-oxo-4-ureido-2,5-dihydro-1H-imidazole-5-carboxylate <=> (S)-Allantoin. Reaction R06604.
5. (S)-Allantoin <=> Allantoate. (S)-Allantoin + H2O <=> Allantoate (R02425, EC 3.5.2.5). Catalysed by allantoinase: allB (SLV14_001624).
6. Allantoate <=> Urea. Allantoate + H2O <=> (S)-Ureidoglycolate + Urea (R02422, EC 3.5.3.4). Catalysed by allantoicase: SLV14_001623.

Lipoic acid biosynthesis, plants and bacteria, octanoyl-ACP => dihydrolipoyl-E2/H (module M00881, complete in this genome):
1. Octanoyl-[acp] <=> [Lipoyl-carrier protein E2]-N6-octanoyl-L-lysine. Octanoyl-[acp] + Lipoyl-carrier protein E2 <=> [Lipoyl-carrier protein E2]-N6-octanoyl-L-lysine + Acyl-carrier protein (R12427, EC 2.3.1.181). Catalysed by lipoyl(octanoyl) transferase: lipB (SLV14_005737).
2. [Lipoyl-carrier protein E2]-N6-octanoyl-L-lysine <=> Enzyme N6-(dihydrolipoyl)lysine. [Lipoyl-carrier protein E2]-N6-octanoyl-L-lysine + [Fe-S] cluster scaffold protein carrying a [4Fe-4S]2+ cluster + 2 S-Adenosyl-L-methionine + 2 Reduced [2Fe-2S] ferredoxin + 8 H+ <=> Enzyme N6-(dihydrolipoyl)lysine + [Fe-S] cluster scaffold protein + 2 Hydrogen sulfide + 4 Fe2+ + 2 L-Methionine + 2 5'-Deoxyadenosine + 2 Oxidized [2Fe-2S] ferredoxin (R12423, EC 2.8.1.8). Catalysed by lipoyl synthase: lipA (SLV14_005736).
3. From the substrate of step 1: Octanoyl-[acp] <=> [Glycine cleavage system H]-N6-octanoyl-L-lysine. Octanoyl-[acp] + Glycine cleavage system H <=> [Glycine cleavage system H]-N6-octanoyl-L-lysine + Acyl-carrier protein (R12428, EC 2.3.1.181). Catalysed by lipoyl(octanoyl) transferase: lipB.
4. [Glycine cleavage system H]-N6-octanoyl-L-lysine <=> Dihydrolipoylprotein. [Glycine cleavage system H]-N6-octanoyl-L-lysine + [Fe-S] cluster scaffold protein carrying a [4Fe-4S]2+ cluster + 2 S-Adenosyl-L-methionine + 2 Reduced [2Fe-2S] ferredoxin + 8 H+ <=> Dihydrolipoylprotein + [Fe-S] cluster scaffold protein + 2 Hydrogen sulfide + 4 Fe2+ + 2 L-Methionine + 2 5'-Deoxyadenosine + 2 Oxidized [2Fe-2S] ferredoxin (R12424, EC 2.8.1.8). Catalysed by lipoyl synthase: lipA.

UDP-MurNAc biosynthesis, Fru-6P => UDP-MurNAc (module M00995, complete in this genome):
1. D-Fructose 6-phosphate <=> D-Glucosamine 6-phosphate. Reaction R00768.
2. D-Glucosamine 6-phosphate <=> alpha-D-Glucosamine 1-phosphate. alpha-D-Glucosamine 1-phosphate <=> D-Glucosamine 6-phosphate (R02060, EC 5.4.2.10). Catalysed by phosphoglucosamine mutase: glmM (SLV14_004566).
3. alpha-D-Glucosamine 1-phosphate <=> N-Acetyl-alpha-D-glucosamine 1-phosphate. Acetyl-CoA + alpha-D-Glucosamine 1-phosphate <=> CoA + N-Acetyl-alpha-D-glucosamine 1-phosphate (R05332, EC 2.3.1.157). Catalysed by bifunctional UDP-N-acetylglucosamine pyrophosphorylase / glucosamine-1-phosphate N-acetyltransferase: glmU (SLV14_004827).
4. N-Acetyl-alpha-D-glucosamine 1-phosphate <=> UDP-N-acetyl-alpha-D-glucosamine. UTP + N-Acetyl-alpha-D-glucosamine 1-phosphate <=> Diphosphate + UDP-N-acetyl-alpha-D-glucosamine (R00416, EC 2.7.7.23). Catalysed by bifunctional UDP-N-acetylglucosamine pyrophosphorylase / glucosamine-1-phosphate N-acetyltransferase: glmU.
5. UDP-N-acetyl-alpha-D-glucosamine <=> UDP-N-acetyl-3-(1-carboxyvinyl)-D-glucosamine. Phosphoenolpyruvate + UDP-N-acetyl-alpha-D-glucosamine <=> UDP-N-acetyl-3-(1-carboxyvinyl)-D-glucosamine + Orthophosphate (R00660, EC 2.5.1.7). Catalysed by UDP-N-acetylglucosamine 1-carboxyvinyltransferase: SLV14_001914.
6. UDP-N-acetyl-3-(1-carboxyvinyl)-D-glucosamine <=> UDP-N-acetylmuramate. Reaction R03191 or R03192.

Ornithine-ammonia cycle (module M00978, complete in this genome):
1. Ammonia <=> L-Glutamine. ATP + L-Glutamate + Ammonia <=> ADP + Orthophosphate + L-Glutamine (R00253, EC 6.3.1.2). Catalysed by glutamine synthetase: glnA (SLV14_005732), SLV14_006346.
2. L-Glutamine <=> Carbamoyl phosphate. 2 ATP + L-Glutamine + HCO3- + H2O <=> 2 ADP + Orthophosphate + L-Glutamate + Carbamoyl phosphate (R00575, EC 6.3.5.5). Catalysed by carbamoyl-phosphate synthase large subunit: carB (SLV14_006527); carbamoyl-phosphate synthase small subunit: carA (SLV14_006526).
3. Carbamoyl phosphate <=> L-Citrulline. Carbamoyl phosphate + L-Ornithine <=> Orthophosphate + L-Citrulline (R01398, EC 2.1.3.3). Catalysed by ornithine carbamoyltransferase: argF (SLV14_001938).
4. L-Citrulline <=> N-(L-Arginino)succinate. Reaction R01954.
5. N-(L-Arginino)succinate <=> L-Arginine. N-(L-Arginino)succinate <=> Fumarate + L-Arginine (R01086, EC 4.3.2.1). Catalysed by argininosuccinate lyase: argH (SLV14_006411).
6. L-Arginine <=> CO2 + Ammonia. Reaction R13308.

C10-C20 isoprenoid biosynthesis, bacteria (module M00364, complete in this genome):
1. Dimethylallyl diphosphate + Isopentenyl diphosphate <=> Geranyl diphosphate. Dimethylallyl diphosphate + Isopentenyl diphosphate <=> Diphosphate + Geranyl diphosphate (R01658, EC 2.5.1.1). Catalysed by geranylgeranyl diphosphate synthase, type I: SLV14_001242, SLV14_001478, SLV14_001593.
2. Geranyl diphosphate + Isopentenyl diphosphate <=> trans,trans-Farnesyl diphosphate. Geranyl diphosphate + Isopentenyl diphosphate <=> Diphosphate + trans,trans-Farnesyl diphosphate (R02003, EC 2.5.1.10). Catalysed by geranylgeranyl diphosphate synthase, type I: SLV14_001242, SLV14_001478, SLV14_001593.
3. trans,trans-Farnesyl diphosphate + Isopentenyl diphosphate <=> Geranylgeranyl diphosphate. trans,trans-Farnesyl diphosphate + Isopentenyl diphosphate <=> Diphosphate + Geranylgeranyl diphosphate (R02061, EC 2.5.1.29). Catalysed by geranylgeranyl diphosphate synthase, type I: SLV14_001242, SLV14_001478, SLV14_001593.
